One subsystem of AGORA2 Streptococcus mutans TCI 177, a genome-scale metabolic model of Streptococcus mutans TCI 177, version 2.01: 6 reactions and 9 genes.

1. S-Alkyl-L-cysteine S-oxide alkyl-sulfenate-lyase
   S-Alkyl-L-cysteine S-oxide ⇌ 2-aminoacrylic acid + Alkyl sulfenate  (cytosol)
   Genes: K9C_RS0106560 or WP_032497620.1

2. thiol-containing-reductant:hydroperoxide oxidoreductase
   2 Aryl thiol + Hydroperoxide ⇌ H2O + alcohol + Oxidized thiol-containing reductant (R-S-S-R)  (cytosol)
   Genes: ahpC [WP_002263620.1]

3. 2-mercaptoethanesulfonate,acetoacetate:NADP+ oxidoreductase
   Acetoacetate + Coenzyme M + NADP+ ⇌ CO2 + NADPH + 2-(2-Oxopropylthio)ethanesulfonate  (cytosol)
   Genes: WP_002270633.1

4. Thioredoxin reductase (EC 1.8.1.9)
   H+ + NADPH + Oxidized thioredoxin ⇌ NADP+ + Reduced thioredoxin  (cytosol)
   Genes: K9C_RS0102035 or K9C_RS0103880
   MetaNetX MNXR84310

5. Thiosulfate thiol sulfurtransferase
   2 Reduced glutathione + thiosulfate(2-) ⇌ Oxidized glutathione + Hydrogen sulfide + Sulfite  (cytosol)
   Genes: K9C_RS0104720 or WP_002269033.1 or I6L88_RS04155 [WP_002262287.1]
   MetaNetX MNXR84885

6. Hydrogen sulfide oxidation
   Hydrogen sulfide + 2 O2 → 2 H+ + sulfate  (cytosol)

Genes: K9C_RS0106560, WP_032497620.1, ahpC, WP_002270633.1, K9C_RS0102035, K9C_RS0103880, K9C_RS0104720, WP_002269033.1, I6L88_RS04155

Subsystem: Sulfur metabolism